Geraniol degradation in an organism or community that the file does not name
Subsystem of iAN1128_hydrogen (SBGlab/PROMICON), a genome-scale metabolic model of an organism or community that the file does not name. It holds 12 reactions and 15 genes.
The model file names no subsystems; reactions are grouped by the subsystem or pathway that their identifiers have in BiGG, VMH, KEGG or MetaCyc, so a group may be only a fragment of its pathway.

1. citronellol dehydrogenase (R10125)
   NAD + beta-Citronellol → NADH + (R)-(+)-Citronellal + H  (cytosol)
   Genes: RPA0024

2. citronellol dehydrogenase (R08087)
   NAD + (R)-(+)-Citronellal + H2O → NADH + Citronellate + 2 H  (cytosol)
   Genes: RPA0024

3. citronellyl-CoA synthetase (R08088)
   ATP + CoA + Citronellate + H → Diphosphate + AMP + Citronellyl-CoA  (cytosol)
   Genes: RPA4592

4. citronellyl-CoA dehydrogenase (R08089)
   NAD + Citronellyl-CoA → NADH + Geranoyl-CoA + H  (cytosol)
   Genes: RPA2138

5. geranoyl-CoA:carbon-dioxide ligase (ADP-forming) (R03494)
   ATP + HCO3- + Geranoyl-CoA → ADP + Isohexenyl-glutaconyl-CoA + H + Orthophosphate  (cytosol)
   Genes: RPA2143 and RPA2144

6. 3-(4-methylpent-3-en-1-yl)-pent-2-enedioyl-CoA hydro-lyase (R03493)
   Isohexenyl-glutaconyl-CoA + H2O ⇌ 3-Hydroxy-3-(4-methylpent-3-en-1-yl)glutaryl-CoA  (cytosol)
   Genes: RPA2145

7. 3-hydroxy-3-(4-methylpent-3-en-1-yl)glutaryl-CoA acetate-lyase (7-methyl-3-oxooct-6-enoyl-CoA-forming) (R08090)
   3-Hydroxy-3-(4-methylpent-3-en-1-yl)glutaryl-CoA ⇌ 7-Methyl-3-oxo-6-octenoyl-CoA + Acetate  (cytosol)
   Genes: RPA2540

8. 7-methyl-3-oxo-6-octenoyl-CoA:acetyl-CoA C-acyltransferase (R08091)
   CoA + 7-Methyl-3-oxo-6-octenoyl-CoA ⇌ Acetyl-CoA + 5-Methylhex-4-enoyl-CoA  (cytosol)
   Genes: RPA0513

9. 3-methylcrotonyl-CoA:acetyl-CoA C-acyltransferase (R08095)
   CoA + 5-Methyl-3-oxo-4-hexenoyl-CoA ⇌ Acetyl-CoA + 3-Methylcrotonyl-CoA + H  (cytosol)
   Genes: RPA0513

10. citronellol dehydrogenase (R08096)
   NAD + (S)-(-)-Citronellal + H2O → NADH + Citronellate + 2 H  (cytosol)
   Genes: RPA0024

11. 3-hydroxy-5-methylhex-4-enoyl-CoA hydro-lyase (R08093)
   (2E)-5-Methylhexa-2,4-dienoyl-CoA + H2O ⇌ 3-Hydroxy-5-methylhex-4-enoyl-CoA  (cytosol)
   Genes: RPA0383 or RPA0650 or RPA0818 or RPA1238 or RPA1811 or RPA3447 or RPA462

12. 3-hydroxy-5-methylhex-4-enoyl-CoA:NAD+ oxidoreductase (R08094)
   NAD + 3-Hydroxy-5-methylhex-4-enoyl-CoA ⇌ NADH + 5-Methyl-3-oxo-4-hexenoyl-CoA + H  (cytosol)
   Genes: RPA0818